AGORA2 Providencia alcalifaciens PAL 1: Valine, leucine, and isoleucine metabolism
Organism: Providencia alcalifaciens PAL 1
19 reactions and 21 genes.
Reactions are grouped by the subsystem they have in other AGORA2 strains.

- (R)-2,3-Dihydroxy-3-methylpentanoate + NADP+ <-> (R)-3-Hydroxy-3-methyl-2-oxopentanoate + H+ + NADPH in the cytoplasm. (R)-2,3-Dihydroxy-3-methylpentanoate:NADP+ oxidoreductase (EC 1.1.1.86), encoded by HMPREF1566_RS00525.
- (R)-2,3-Dihydroxy-3-methylbutanoate -> 3-methyl-2-oxobutanoate + H2O in the cytoplasm. dihydroxy-acid dehydratase (2,3-dihydroxy-3-methylbutanoate) (EC 4.2.1.9), encoded by HMPREF1566_RS00540.
- 3-Carboxy-3-hydroxy-4-methylpentanoate + CoA + H+ <-> 3-methyl-2-oxobutanoate + Acetyl-CoA + H2O in the cytoplasm. 3-methyl-2-oxobutanoate synthase (EC 2.3.3.13, 4.1.3.12), encoded by HMPREF1566_RS15145.
- 2-Oxoglutarate + L-valine <-> 3-methyl-2-oxobutanoate + L-glutamate in the cytoplasm. Valine Transaminase (EC 2.6.1.42, 2.6.1.6), encoded by HMPREF1566_RS00545.
- Pyruvate + L-valine <-> 3-methyl-2-oxobutanoate + L-alanine in the cytoplasm. Valine-pyruvate aminotransferase, reversible (EC 2.6.1.66), encoded by HMPREF1566_RS16120.
- 2-Oxoglutarate + L-isoleucine <-> 3-methyl-2-oxopentanoate + L-glutamate in the cytoplasm. Isoleucine Transaminase (EC 2.6.1.42), encoded by HMPREF1566_RS00545.
- 2-Oxoglutarate + L-leucine <-> 4-methyl-2-oxopentanoate + L-glutamate in the cytoplasm. Leucine Transaminase (EC 2.6.1.42, 2.6.1.6, 2.6.1.67), encoded by HMPREF1566_RS00545.
- (R)-2,3-Dihydroxy-3-methylpentanoate -> 3-methyl-2-oxopentanoate + H2O in the cytoplasm. Dihydroxy-acid dehydratase (2,3-dihydroxy-3-methylpentanoate) (EC 4.2.1.9), encoded by HMPREF1566_RS00540.
- 3-hydroxy-2-methylpropanoate + NAD+ -> 2-methyl-3-oxopropanoate + H+ + NADH in the cytoplasm. 3 hydroxyisobutyrate dehydrogenase (EC 1.1.1.31), encoded by HMPREF1566_RS11225 or HMPREF1566_RS01180.
- D-erythro-3-Methylmalate + NAD+ -> 2-Oxobutanoate + CO2 + NADH in the cytoplasm. (2R,3S)-3-methylmalate:NAD+ oxidoreductase, encoded by HMPREF1566_RS15150.
- 2-Oxobutanoate + Hydroxy ethyl Thiamin diphosphate <-> (S)-2-Aceto-2-hydroxybutanoate + Thiamine diphosphate in the cytoplasm. (S)-2-Aceto-2-hydroxybutanoate pyruvate-lyase (carboxylating) (EC 2.2.1.6), encoded by (HMPREF1566_RS11065 or HMPREF1566_RS15125 or HMPREF1566_RS00550) and (HMPREF1566_RS11060 or HMPREF1566_RS15130 or HMPREF1566_RS00555).
- H+ + Pyruvate + Thiamine diphosphate -> CO2 + Hydroxy ethyl Thiamin diphosphate in the cytoplasm. pyruvatethiamin diphosphate acetaldehydetransferase (EC 2.2.1.6), encoded by HMPREF1566_RS19075 or HMPREF1566_RS19060 or ((HMPREF1566_RS15130 or HMPREF1566_RS11060 or HMPREF1566_RS00555) and (HMPREF1566_RS00550 or HMPREF1566_RS15125 or HMPREF1566_RS11065)) or HMPREF1566_RS14970.
- S-Acetyldihydrolipoamide + Thiamine diphosphate -> Hydroxy ethyl Thiamin diphosphate + lipoamide in the cytoplasm. Lipoamide synthase (EC 1.2.4.1), encoded by HMPREF1566_RS14970.
- 3-Carboxy-2-hydroxy-4-methylpentanoate + NAD+ <-> 3-Carboxy-4-methyl-2-oxopentanoate + H+ + NADH in the cytoplasm. 3-isopropylmalate dehydrogenase (EC 1.1.1.85), encoded by HMPREF1566_RS15150.
- 3-Carboxy-2-hydroxy-4-methylpentanoate <-> 2-Isopropylmaleate + H2O in the cytoplasm. 3-isopropylmalate dehydratase (EC 4.2.1.33), encoded by HMPREF1566_RS15160 or (HMPREF1566_RS15160 and HMPREF1566_RS15155) or HMPREF1566_RS15155.
- 2-Isopropylmaleate + H2O <-> 3-Carboxy-3-hydroxy-4-methylpentanoate in the cytoplasm. 2-isopropylmalate hydratase (EC 4.2.1.33), encoded by HMPREF1566_RS15160 or (HMPREF1566_RS15155 and HMPREF1566_RS15160) or HMPREF1566_RS15155.
- (R)-2,3-Dihydroxy-3-methylbutanoate + NADP+ <-> (S)-2-Acetolactate + H+ + NADPH in the cytoplasm. ketol-acid reductoisomerase (2,3-dihydroxy-3-methylbutanoate) (EC 1.1.1.86), encoded by HMPREF1566_RS00525.
- (R)-2,3-Dihydroxy-3-methylbutanoate + NADP+ <-> 2-Oxo-3-hydroxyisovalerate + H+ + NADPH in the cytoplasm. ketol-acid reductoisomerase (2,3-dihydroxy-3-methylbutanoate) (EC 1.1.1.86), encoded by HMPREF1566_RS00525.
- 2-methylacetoacetyl-CoA(4-) + CoA -> Acetyl-CoA + Propanoyl-CoA in the cytoplasm. 2-Methylacetyl-CoA thiolase (EC 2.3.1.16), encoded by HMPREF1566_RS11220 or HMPREF1566_RS01175.

Genes: HMPREF1566_RS00525, HMPREF1566_RS15145, HMPREF1566_RS11065, HMPREF1566_RS15125, HMPREF1566_RS00550, HMPREF1566_RS11060, HMPREF1566_RS15130, HMPREF1566_RS00555, HMPREF1566_RS19075, HMPREF1566_RS19060, HMPREF1566_RS14970, HMPREF1566_RS00540, HMPREF1566_RS11225, HMPREF1566_RS01180, HMPREF1566_RS00545, HMPREF1566_RS15150, HMPREF1566_RS15160, HMPREF1566_RS15155, HMPREF1566_RS11220, HMPREF1566_RS01175, HMPREF1566_RS16120